A KEGG organism pathway
Organism: Halomonas sp. NyZ770 (Prokaryotes > Bacteria > other Gammaproteobacteria > Halomonas)
The steps and any description are KEGG's general ones. This genome's genes are matched to them by orthology.
Only part of this genome's gene assignments is listed here.

[Reactions]
* Nitrite => Ammonia. Ammonia + 3 NAD+ + 2 H2O <=> Nitrite + 3 NADH + 3 H+ (R00787, EC 1.7.1.15). Catalysed by nitrite reductase (NADH) large subunit: nirB (LG409_13920); nitrite reductase (NADH) small subunit: nirD (LG409_13925).

Name of this pathway: Nitrogen cycle - Halomonas sp. NyZ770
KEGG pathway hany01310
Class: Pathway map
